Lactobacillus casei strain Z11 (Tjmoutinho/Lactobacillus): Terpenoid backbone biosynthesis
Organism: Lacticaseibacillus casei
9 reactions and 10 genes.
The model file names no subsystems; reactions are grouped by the subsystem or pathway that their identifiers have in BiGG, VMH, KEGG or MetaCyc, so a group may be only a fragment of its pathway.

1. ATP:(R)-mevalonate 5-phosphotransferase, EC 2.7.1.36
   ATP + Mevalonic acid <-> ADP + H+ + 5-phosphomevalonate  (cytosol)
   Genes: 1582__SBML_DOTNSBML_DOT__peg_._538

2. ATP:(R)-5-phosphomevalonate phosphotransferase, EC 2.7.4.2
   ATP + H+ + 5-phosphomevalonate <-> ADP + 5-diphosphomevalonate  (cytosol)
   Genes: 1582__SBML_DOTNSBML_DOT__peg_._1869

3. ATP:(R)-5-diphosphomevalonate carboxy-lyase (adding ATP; isopentenyl-diphosphate-forming), EC 4.1.1.33
   ATP + 5-diphosphomevalonate -> ADP + Phosphate + CO2 + Isopentenyldiphosphate  (cytosol)
   Genes: 1582__SBML_DOTNSBML_DOT__peg_._539

4. trans,trans-Farnesyl-diphosphate:isopentenyl-diphosphate farnesyltranstransferase, EC 2.5.1.29
   Isopentenyldiphosphate + Farnesyldiphosphate -> PPi + H+ + Geranylgeranyl diphosphate  (cytosol)
   Genes: (1582__SBML_DOTNSBML_DOT__peg_._2199 or 1582__SBML_DOTNSBML_DOT__peg_._2537) or 1582__SBML_DOTNSBML_DOT__peg_._2538

5. Isopentenyl-diphosphate delta3-delta2-isomerase, EC 5.3.3.2
   Isopentenyldiphosphate <-> DMAPP  (cytosol)
   Genes: 1582__SBML_DOTNSBML_DOT__peg_._540

6. Dimethylallyl-diphosphate:isopentenyl-diphosphate, EC 2.5.1.1
   Isopentenyldiphosphate + DMAPP -> PPi + H+ + Geranyldiphosphate  (cytosol)
   Genes: 1582__SBML_DOTNSBML_DOT__peg_._1328

7. Geranyl-diphosphate:isopentenyl-diphosphate geranyltrans-transferase, EC 2.5.1.10
   Isopentenyldiphosphate + Geranyldiphosphate -> PPi + H+ + Farnesyldiphosphate  (cytosol)
   Genes: 1582__SBML_DOTNSBML_DOT__peg_._1328 or 1582__SBML_DOTNSBML_DOT__peg_._1328

8. Undecaprenyl diphosphate synthase, EC 2.5.1.31
   8 Isopentenyldiphosphate + Farnesyldiphosphate <-> 8 PPi + 8 H+ + Bactoprenyl diphosphate  (cytosol)
   Genes: 1582__SBML_DOTNSBML_DOT__peg_._1385

9. (R)-Mevalonate:NAD+ oxidoreductase (CoA-acetylating), EC 1.1.1.88
   2 NAD + CoA + Mevalonic acid <-> 2 NADH + 2 H+ + HMG-CoA  (cytosol)
   Genes: 1582__SBML_DOTNSBML_DOT__peg_._1798